brain_model (sysbiolux/ISB705MetabolicNetworkModeling): Tryptophan metabolism
Organism: Homo sapiens
23 reactions and 29 genes.

reaction | equation | compartment | EC | gene rule | PMID
2OXOADPTm: 2-Oxoadipate Shuttle (Cytosol/Mitochondria) | Oxoglutaric acid [mitochondrion] + Oxoadipic acid [cytosol] ⇌ Oxoadipic acid [mitochondrion] + Oxoglutaric acid [cytosol] | several | - | SLC25A21 | -
KYNAKGAT: L-Kynurenine:2-Oxoglutarate Aminotransferase | Oxoglutaric acid + L-Kynurenine → L-Glutamic acid + "4-(2-Aminophenyl)-2,4-dioxobutanoic acid" | cytosol | 2.6.1.7 | AADAT or KYAT1 or AADAT | -
KYNATESYN: "4- (2-Aminophenyl)-2, 4-Dioxobutanoate Dehydratase" | "4-(2-Aminophenyl)-2,4-dioxobutanoic acid" → Water + Kynurenic acid | cytosol | - | - | -
RE2349C: Kynurenine-Oxoglutarate Transaminase | Oxoglutaric acid + Hydroxykynurenine ⇌ Water + L-Glutamic acid + Xanthurenic acid | cytosol | - | KYAT1 | -
GLUTCOADHm: "Glutaryl Coenzyme A Dehydrogenase, Mitochondrial" | Hydrogen Ion + Glutaryl-CoA + FAD → Carbon dioxide + FADH + Crotonoyl-CoA | mitochondrion | 1.3.8.6, 1.3.99.7 | GCDH or GCDH | -
ECOAH1m: "3-Hydroxyacyl Coenzyme A Dehydratase (3-Hydroxybutanoyl Coenzyme A), Mitochondrial" | (S)-3-Hydroxybutyryl-CoA ⇌ Water + Crotonoyl-CoA | mitochondrion | 4.2.1.150, 4.2.1.17, 4.2.1.55 | AUH or (HADHA and HADHB) or ECHS1 | -
HACD1m: "3-Hydroxyacyl Coenzyme A Dehydrogenase (Acetoacetyl Coenzyme A), Mitochondrial" | Hydrogen Ion + NADH + Acetoacetyl-CoA ⇌ NAD + (S)-3-Hydroxybutyryl-CoA | mitochondrion | 1.1.1.35 | (HSD17B10) or (HADH) or (HADHA and HADHB) | -
TRPHYDRO2: "L-Tryptophan, Tetrahydrobiopterin:Oxygen Oxidoreductase (5-Hydroxylating)" | Oxygen + Tetrahydrobiopterin + L-Tryptophan → 5-Hydroxy-L-tryptophan + 4a-Hydroxytetrahydrobiopterin | cytosol | - | TPH1 or TPH2 | -
5HLTDL: 5-Hydroxy-L-Tryptophan Decarboxy-Lyase | Hydrogen Ion + 5-Hydroxy-L-tryptophan → Carbon dioxide + Serotonin | cytosol | 4.1.1.28 | DDC | -
5HOXINOXDA: 5-Hydroxytryptamine:Oxygen Oxidoreductase (Deaminating) (Flavin-Containing) | Water + Oxygen + Serotonin → Hydrogen peroxide + Ammonia + 5-Hydroxyindoleacetaldehyde | cytosol | 1.4.3.4 | MAOA or MAOB | -
5HOXINDACTO2OX: 5-Hydroxyindoleacetaldehyde:Oxygen Oxidoreductase | Water + Oxygen + 5-Hydroxyindoleacetaldehyde → Hydrogen Ion + Hydrogen peroxide + 5-Hydroxyindoleacetic acid | cytosol | 1.2.3.1 | AOX1 | -
r0758: 5-Hydroxyindoleacetaldehyde:NAD+ Oxidoreductase | NAD + Water + 5-Hydroxyindoleacetaldehyde ⇌ 2 Hydrogen Ion + NADH + 5-Hydroxyindoleacetic acid | cytosol | 1.2.1.3 | ALDH3A2 or ALDH2 or ALDH1B1 or ALDH9A1 or ALDH7A1 | -
KYN3OX: Kynurenine 3-Monooxygenase | Hydrogen Ion + NADPH + Oxygen + L-Kynurenine → Water + NADP + Hydroxykynurenine | cytosol | 1.14.13.9 | KMO | -
HKYNH: 3-Hydroxy-L-Kynurenine Hydrolase | Water + Hydroxykynurenine → 3-Hydroxyanthranilic acid + L-Alanine | cytosol | 3.7.1.3 | KYNU | -
3HAO: "3-Hydroxyanthranilate 3, 4-Dioxygenase" | Oxygen + 3-Hydroxyanthranilic acid → Hydrogen Ion + 2-Amino-3-carboxymuconic acid semialdehyde | cytosol | 1.13.11.6 | HAAO | -
QUILSYN: Quinolinate Synthase (Eukaryotic) | 2-Amino-3-carboxymuconic acid semialdehyde → Hydrogen Ion + Water + Quinolinic acid | cytosol | - | - | -
RE1711C: Alcohol Dehydrogenase | NADP + 5-Hydroxytryptophol ⇌ Hydrogen Ion + NADPH + 5-Hydroxyindoleacetaldehyde | cytosol | - | - | -
TRPO2: "L-Tryptophan:Oxygen 2, 3-Oxidoreductase (Decyclizing)" | Oxygen + L-Tryptophan → L-Formylkynurenine | cytosol | 1.13.11.11, 1.13.11.52 | TDO2 or IDO2 or IDO1 | -
FKYNH: N-Formyl-L-Kynurenine Amidohydrolase | Water + L-Formylkynurenine → Hydrogen Ion + Formic acid + L-Kynurenine | cytosol | 3.5.1.9 | AFMID | -
KYN: Kynureninase | Water + L-Kynurenine → Hydrogen Ion + L-Alanine + 2-Aminobenzoic acid | cytosol | 3.7.1.3 | KYNU | -
RE2562C: Catechol O-Methyltransferase | S-Adenosylmethionine + 5-Hydroxytryptophol → Hydrogen Ion + S-Adenosylhomocysteine + 5-Methoxytryptophol | cytosol | - | - | -
ACACT1r: Acetyl Coenzyme A C-Acetyltransferase | 2 Acetyl-CoA ⇌ Coenzyme A + Acetoacetyl-CoA | cytosol | 2.3.1.9 | (HADHA and HADHB) or ACAT1 | -
r0541: "Glutaryl Coenzyme A: (Acceptor) 2, 3-Oxidoreductase (Decarboxylating)" | Hydrogen Ion + Glutaryl-CoA + Ubiquinone-1 → Carbon dioxide + Crotonoyl-CoA + QH2 | mitochondrion | - | GCDH | -